Fluorobenzoate degradation in Truepera radiovictrix (strain DSM 17093 / CIP 108686 / LMG 22925 / RQ-24)
Subsystem of Path2Models BMID000000140672, a genome-scale metabolic model of Truepera radiovictrix (strain DSM 17093 / CIP 108686 / LMG 22925 / RQ-24). It holds 2 reactions and 1 gene.
The model assigns no subsystems; reactions are grouped by the KEGG pathway of their KEGG reaction, so a group may be only a fragment of its pathway. Arrows are two-way because the pipeline did not curate directions.

1. 4-fluoromuconolactone lactonohydrolase (MNXR60665_i), EC 3.1.1.45
   H2O + 4-Fluoromuconolactone <=> 2 H(+) + maleylacetate + fluoride  (intracellular)
   Genes: Trad_0582
   KEGG R08121

2. 5-fluoromuconolactone lactonohydrolase (MNXR60664_i), EC 3.1.1.45
   H2O + 5-Fluoromuconolactone <=> 2 H(+) + maleylacetate + fluoride  (intracellular)
   Genes: Trad_0582
   KEGG R08120